Pentose and glucuronate interconversions in an organism or community that the file does not name
Subsystem of GCF_964063755.1_Latilactobacillus_sakei_CIRM-BIA1912_protein_gapfilled_noO2_appliedMedium (Shinzen31/models_gapfilled), a genome-scale metabolic model of an organism or community that the file does not name. It holds 9 reactions and 7 genes.
The model file names no subsystems; reactions are grouped by the subsystem or pathway that their identifiers have in BiGG, VMH, KEGG or MetaCyc, so a group may be only a fragment of its pathway.

1. L-Arabitol:NADP+ 1-oxidoreductase (rxn01291_c0), EC 1.1.1.21
   L-Lyxitol + NADP ⇌ L-Arabinose + NADPH + H+  (cytosol)
   Genes: WP_011373948.1 or WP_099947571.1

2. L-Arabinose aldose-ketose-isomerase (rxn01292_c0), EC 5.3.1.4
   L-Arabinose ⇌ L-Ribulose  (cytosol)
   Genes: WP_099947784.1

3. ATP:L-ribulose 5-phosphotransferase (rxn01763_c0), EC 2.7.1.16
   L-Ribulose + ATP → L-ribulose-5-phosphate + ADP + H+  (cytosol)
   Genes: WP_099947551.1

4. L-ribulose-5-phosphate 4-epimerase (rxn04082_c0), EC 5.1.3.4
   L-ribulose-5-phosphate ⇌ D-Xylulose5-phosphate  (cytosol)
   Genes: WP_011375538.1

5. UTP:alpha-D-glucose-1-phosphate uridylyltransferase (rxn00213_c0), EC 2.7.7.9
   UTP + Glucose-1-phosphate → PPi + UDP-glucose  (cytosol)
   Genes: WP_099947729.1

6. D-Galacturonate aldose-ketose-isomerase (rxn01457_c0), EC 5.3.1.12
   D-Galacturonate ⇌ D-Tagaturonate  (cytosol)
   Genes: WP_099947183.1

7. D-Galacturonate aldose-ketose-isomerase (rxn15293_c0), EC 5.3.1.12
   galacturonate ⇌ D-Tagaturonate  (cytosol)
   Genes: WP_099947183.1

8. ATP:D-ribulose 5-phosphotransferase (rxn01114_c0), EC 2.7.1.16, 2.7.1.47
   D-Ribulose + ATP → ADP + H+ + D-Ribulose5-phosphate  (cytosol)
   Genes: WP_099947551.1

9. D-glucuronate aldose-ketose-isomerase (rxn01080_c0), EC 5.3.1.12
   Glucuronate ⇌ D-Fructuronate  (cytosol)
   Genes: WP_099947183.1